One subsystem of AGORA2 Lactobacillus paracasei subsp paracasei Lpp49, a genome-scale metabolic model of Lactobacillus paracasei subsp paracasei Lpp49, version 2.01: 13 reactions and 22 genes.
Reactions are grouped by the subsystem they have in other AGORA2 strains.

1. Adenosylmethionine Decarboxylase, EC 4.1.1.50
   S-Adenosyl-L-methionine + H+ -> S-Adenosylmethioninamine + CO2  (cytoplasm)

2. L-Arginine:glycine amidinotransferase
   4-Aminobutanoate + L-arginine <-> 4-Guanidinobutanoate + Ornithine  (cytoplasm)
   Genes: LPP49_RS01335 or WP_003568020.1

3. ornithine cyclodeaminase, EC 4.3.1.12
   Ornithine -> Ammonium + L-proline  (cytoplasm)
   Genes: 1256213.3.2303.peg

4. L-ProlineNADP+ 5-oxidoreductase, EC 1.5.1.2
   NADP+ + L-proline <-> 1-Pyrroline-5-carboxylate + 2 H+ + NADPH  (cytoplasm)
   Genes: WP_003566103.1 or LPP49_RS01765

5. L-ProlineNAD+ 5-Oxidoreductase, EC 1.5.1.2, 1.5.99.8
   NAD+ + L-proline -> 1-Pyrroline-5-carboxylate + 2 H+ + NADH  (cytoplasm)
   Genes: LPP49_RS01765 or WP_003566103.1

6. ornithine transacetylase, EC 2.3.1.35
   N(2)-acetyl-L-ornithine + L-glutamate <-> N-acetyl-L-glutamate(2-) + Ornithine  (cytoplasm)
   Genes: 1256213.3.2405_17.peg or 1256213.3.604_17.peg

7. L-Erythro-4-Hydroxyglutamate:2-Oxoglutarate Aminotransferase, EC 2.6.1.1
   2-Oxoglutarate + erythro-4-hydroxy-L-glutamate(1-) -> 4-hydroxy-2-oxoglutarate(2-) + L-glutamate  (cytoplasm)
   Genes: WP_012492052.1 or WP_003598778.1 or LPP49_RS06965 or LPP49_RS01015 or WP_003571143.1

8. 2-dehydro-3-deoxy-phosphogluconate aldolase, EC 4.1.2.14
   4-hydroxy-2-oxoglutarate(2-) <-> glyoxylate + Pyruvate  (cytoplasm)
   Genes: ((LPP49_RS01380 or LPP49_RS03700 or LPP49_RS13360 or LPP49_RS03695) and (LPP49_RS03695 or LPP49_RS13360 or LPP49_RS03700)) or LPP49_RS03695 or LPP49_RS13360 or LPP49_RS01380 or LPP49_RS03700

9. glutamate 5-kinase, EC 2.7.2.11
   ATP + L-glutamate -> ADP + L-Glutamate 5-phosphate  (cytoplasm)
   Genes: 1256213.3.1380.peg

10. Glutamate-5-semialdehyde dehydrogenase, reversible, EC 1.2.1.41
   L-Glutamate 5-phosphate + H+ + NADPH <-> L-Glutamate 5-semialdehyde + NADP+ + phosphate  (cytoplasm)
   Genes: 1256213.3.1378.peg or 1256213.3.1379.peg

11. gamma-glutamyl-gamma aminobutyric acid dehydrogenase, EC 1.2.1.-
   gamma-glutamyl-gamma-butyraldehyde + H2O + NADP+ <-> gamma-glutamyl-gamma aminobutyric acid + 2 H+ + NADPH  (cytoplasm)
   Genes: LPP49_RS13620 or WP_016364930.1

12. Gamma-glutamyl-gamma aminobutyric acid dehydrogenase, NAD, EC 1.2.1.-
   gamma-glutamyl-gamma-butyraldehyde + H2O + NAD+ <-> gamma-glutamyl-gamma aminobutyric acid + 2 H+ + NADH  (cytoplasm)
   Genes: LPP49_RS13620 or WP_016364930.1

13. methylthioadenosine nucleosidase, EC 3.2.2.16
   5-Methylthioadenosine + H2O -> 5-Methylthio-D-ribose + Adenine  (cytoplasm)
   Genes: LPP49_RS04145 and LPP49_RS04145

Genes: LPP49_RS01335, WP_003568020.1, LPP49_RS01380, LPP49_RS03700, LPP49_RS13360, LPP49_RS03695, WP_012492052.1, WP_003598778.1, LPP49_RS06965, LPP49_RS01015, WP_003571143.1, 1256213.3.1378.peg, 1256213.3.1379.peg, LPP49_RS13620, WP_016364930.1, 1256213.3.1380.peg, LPP49_RS04145, 1256213.3.2303.peg, 1256213.3.2405_17.peg, 1256213.3.604_17.peg, WP_003566103.1, LPP49_RS01765

Subsystem: Arginine and proline metabolism